D-Glutamine and D-glutamate metabolism in an organism or community that the file does not name
Subsystem of 1496.6009.PATRIC.KEGGprot.bhi (csbl/cdifficile_diet_interactions), a genome-scale metabolic model of an organism or community that the file does not name. It holds 4 reactions and 5 genes.
The model file names no subsystems; reactions are grouped by the subsystem or pathway that their identifiers have in BiGG, VMH, KEGG or MetaCyc, so a group may be only a fragment of its pathway.
The model names genes by KEGG entries, such as cdf:CD630_35180. These are probably homologs, not this organism's own genes.

1. UDP-N-acetylmuramate:L-alanine ligase (ADP-forming), EC 6.3.2.8
   UDP-MurNAc + ATP + L-Alanine → UDP-N-acetylmuramoyl-L-alanine + ADP + Phosphate + H+  (cytosol)
   Genes: cdf:CD630_35180

2. UDP-N-acetylmuramoyl-L-alanine:D-glutamate ligase(ADP-forming), EC 6.3.2.9
   UDP-N-acetylmuramoyl-L-alanine + ATP + D-Glutamate → UDP-N-acetylmuramoyl-L-alanyl-D-glutamate + ADP + Phosphate + H+  (cytosol)
   Genes: cdf:CD630_26530

3. Glutamate Racemase, EC 5.1.1.3
   L-Glutamate ⇌ D-Glutamate  (cytosol)
   Genes: cdf:CD630_35620

4. D-Glutamine amidohydrolase, EC 3.5.1.2, 3.5.1.35, 3.5.1.38
   D-Glutamine + H2O → NH3 + D-Glutamate  (cytosol)
   Genes: cdf:CD630_05580 or hht:F506_08165

Genes: cdf:CD630_35180, cdf:CD630_35620, cdf:CD630_05580, hht:F506_08165, cdf:CD630_26530